One subsystem of blankName (saracardoso/Metabolic_Models), a genome-scale metabolic model of Homo sapiens: 67 reactions and 17 genes.

1. MAR00156, EC 6.2.1.2
   AMP + butyryl-CoA + PPi <=> ATP + butyrate + CoA  (cytosol)
   Genes: ACSM3 or ACSM2B or ACSM1 or ACSM5 or ACSM2A or ACSM4
   KEGG R01176; MetaNetX MNXR106508

2. MAR00165, EC 6.2.1.2
   AMP + pentanoyl-CoA + PPi <=> ATP + CoA + valeric acid  (cytosol)
   Genes: ACSM3 or ACSM2B or ACSM1 or ACSM5 or ACSM2A or ACSM4

3. MAR00168, EC 6.2.1.2
   AMP + hexanoyl-CoA + PPi <=> ATP + CoA + hexanoic acid  (cytosol)
   Genes: ACSM3 or ACSM2B or ACSM1 or ACSM5 or ACSM2A or ACSM4

4. MAR00171, EC 6.2.1.2
   AMP + heptanoyl-CoA + PPi => ATP + CoA + heptylic acid  (cytosol)
   Genes: ACSM3 or ACSM2B or ACSM1 or ACSM5 or ACSM2A or ACSM4 Closed in the default model.

5. MAR00174, EC 6.2.1.2
   AMP + octanoyl-CoA + PPi <=> ATP + CoA + octanoic acid  (cytosol)
   Genes: ACSM3 or ACSM2B or ACSM1 or ACSM5 or ACSM2A or ACSM4

6. MAR00177, EC 6.2.1.2
   AMP + nonanoyl-CoA + PPi => ATP + CoA + nonanoic acid  (cytosol)
   Genes: ACSM3 or ACSM2B or ACSM1 or ACSM5 or ACSM2A or ACSM4 Closed in the default model.

7. MAR00180, EC 6.2.1.2
   AMP + decanoyl-CoA + PPi <=> ATP + CoA + decanoic acid  (cytosol)
   Genes: ACSM3 or ACSM2B or ACSM1 or ACSM5 or ACSM2A or ACSM4

8. MAR00184, EC 6.2.1.2
   AMP + PPi + undecanoyl-CoA => ATP + CoA + undecylic acid  (cytosol)
   Genes: ACSM3 or ACSM2B or ACSM1 or ACSM5 or ACSM2A or ACSM4 Closed in the default model.

9. MAR00188, EC 6.2.1.3
   AMP + lauroyl-CoA + PPi <=> ATP + CoA + lauric acid  (cytosol)
   Genes: ACSL4 or ACSBG1 or ACSL3 or ACSBG2 or SLC27A2 or ACSL1 or ACSL6 or ACSL5 or MEIKIN

10. MAR00192, EC 6.2.1.3
   AMP + PPi + tridecanoyl-CoA <=> ATP + CoA + tridecylic acid  (cytosol)
   Genes: ACSL4 or ACSBG1 or ACSL3 or ACSBG2 or SLC27A2 or ACSL1 or ACSL6 or ACSL5 or MEIKIN

11. MAR00196, EC 6.2.1.3
   AMP + myristoyl-CoA + PPi <=> ATP + CoA + myristic acid  (cytosol)
   Genes: ACSL4 or ACSBG1 or ACSL3 or ACSBG2 or SLC27A2 or ACSL1 or ACSL6 or ACSL5 or MEIKIN
   MetaNetX MNXR99145

12. MAR00200, EC 6.2.1.3
   (9E)-tetradecenoic acid + ATP + CoA => (9E)-tetradecenoyl-CoA + AMP + PPi  (cytosol)
   Genes: ACSL4 or ACSBG1 or ACSL3 or ACSBG2 or SLC27A2 or ACSL1 or ACSL6 or ACSL5 or MEIKIN Closed in the default model.

13. MAR00204, EC 6.2.1.3
   (7Z)-tetradecenoic acid + ATP + CoA <=> (7Z)-tetradecenoyl-CoA + AMP + PPi  (cytosol)
   Genes: ACSL4 or ACSBG1 or ACSL3 or ACSBG2 or SLC27A2 or ACSL1 or ACSL6 or ACSL5 or MEIKIN

14. MAR00209, EC 6.2.1.3
   5-tetradecenoyl-CoA + AMP + PPi => ATP + CoA + physeteric acid  (cytosol)
   Genes: ACSL4 or ACSBG1 or ACSL3 or ACSBG2 or SLC27A2 or ACSL1 or ACSL6 or ACSL5 or MEIKIN Closed in the default model.

15. MAR00213, EC 6.2.1.3
   AMP + pentadecanoyl-CoA + PPi <=> ATP + CoA + pentadecylic acid  (cytosol)
   Genes: ACSL4 or ACSBG1 or ACSL3 or ACSBG2 or SLC27A2 or ACSL1 or ACSL6 or ACSL5 or MEIKIN
   MetaNetX MNXR99150

16. MAR00217, EC 6.2.1.3
   AMP + palmitoyl-CoA + PPi <=> ATP + CoA + palmitate  (cytosol)
   Genes: ACSL4 or ACSBG1 or ACSL3 or ACSBG2 or SLC27A2 or ACSL1 or ACSL6 or ACSL5 or MEIKIN
   Evidence: PMID 8584017, 10548543, 17379924, 17681178, 10548543
   KEGG R01280; MetaNetX MNXR99153

17. MAR00226, EC 6.2.1.3
   AMP + palmitoleoyl-CoA + PPi => ATP + CoA + palmitolate  (cytosol)
   Genes: ACSL4 or ACSBG1 or ACSL3 or ACSBG2 or SLC27A2 or ACSL1 or ACSL6 or ACSL5 or MEIKIN
   Evidence: PMID 8584017, 9784915, 10479480 Closed in the default model.

18. MAR00233, EC 6.2.1.3
   7-hexadecenoyl-CoA + AMP + PPi => 7-palmitoleic acid + ATP + CoA  (cytosol)
   Genes: ACSL4 or ACSBG1 or ACSL3 or ACSBG2 or SLC27A2 or ACSL1 or ACSL6 or ACSL5 or MEIKIN Closed in the default model.

19. MAR00237, EC 6.2.1.3
   AMP + heptadecanoyl-CoA + PPi <=> ATP + CoA + margaric acid  (cytosol)
   Genes: ACSL4 or ACSBG1 or ACSL3 or ACSBG2 or SLC27A2 or ACSL1 or ACSL6 or ACSL5 or MEIKIN

20. MAR00241, EC 6.2.1.3
   (10Z)-heptadecenoic acid + ATP + CoA <=> (10Z)-heptadecenoyl-CoA + AMP + PPi  (cytosol)
   Genes: ACSL4 or ACSBG1 or ACSL3 or ACSBG2 or SLC27A2 or ACSL1 or ACSL6 or ACSL5 or MEIKIN

21. MAR00245, EC 6.2.1.3
   9-heptadecenoyl-CoA + AMP + PPi <=> 9-heptadecylenic acid + ATP + CoA  (cytosol)
   Genes: ACSL4 or ACSBG1 or ACSL3 or ACSBG2 or SLC27A2 or ACSL1 or ACSL6 or ACSL5 or MEIKIN

22. MAR00249, EC 6.2.1.3
   AMP + PPi + stearoyl-CoA => ATP + CoA + stearate  (cytosol)
   Genes: ACSL4 or ACSBG1 or ACOT2 or ACSL3 or ACSBG2 or SLC27A2 or ACSL1 or ACSL6 or ACOT4 or ACSL5 or MEIKIN
   Evidence: PMID 8584017 Closed in the default model.

23. MAR00255, EC 6.2.1.3
   (13Z)-octadecenoic acid + ATP + CoA => (13Z)-octadecenoyl-CoA + AMP + PPi  (cytosol)
   Genes: ACSL4 or ACSBG1 or ACSL3 or ACSBG2 or SLC27A2 or ACSL1 or ACSL6 or ACSL5 or MEIKIN Closed in the default model.

24. MAR00271, EC 6.2.1.3
   (13Z)-octadecenoyl-CoA + AMP + PPi => (7Z)-octadecenoic acid + ATP + CoA  (cytosol)
   Genes: ACSL4 or ACSBG1 or ACSL3 or ACSBG2 or SLC27A2 or ACSL1 or ACSL6 or ACSL5 or MEIKIN Closed in the default model.

25. MAR00259, EC 6.2.1.3
   AMP + cis-vaccenoyl-CoA + PPi <=> ATP + cis-vaccenic acid + CoA  (cytosol)
   Genes: ACSL4 or ACSBG1 or ACSL3 or ACSBG2 or SLC27A2 or ACSL1 or ACSL6 or ACSL5 or MEIKIN

26. MAR00263, EC 6.2.1.3
   ATP + CoA + oleate => AMP + oleoyl-CoA + PPi  (cytosol)
   Genes: ACSL4 or ACSBG1 or ACSL3 or ACSBG2 or SLC27A2 or ACSL1 or ACSL6 or ACSL5 or MEIKIN
   Evidence: PMID 8584017
   MetaNetX MNXR99168

27. MAR00267, EC 6.2.1.3
   (9E)-octadecenoyl-CoA + AMP + PPi => ATP + CoA + elaidate  (cytosol)
   Genes: ACSL4 or ACSBG1 or ACSL3 or ACSBG2 or SLC27A2 or ACSL1 or ACSL6 or ACSL5 or MEIKIN Closed in the default model.

28. MAR00275, EC 6.2.1.3
   (6Z,9Z)-octadecadienoic acid + ATP + CoA <=> (6Z,9Z)-octadecadienoyl-CoA + AMP + PPi  (cytosol)
   Genes: ACSL4 or ACSBG1 or ACSL3 or ACSBG2 or SLC27A2 or ACSL1 or ACSL6 or ACSL5 or MEIKIN

29. MAR00279, EC 6.2.1.3
   AMP + nonadecanoyl-CoA + PPi <=> ATP + CoA + nonadecylic acid  (cytosol)
   Genes: ACSL4 or ACSBG1 or ACSL3 or ACSBG2 or SLC27A2 or ACSL1 or ACSL6 or ACSL5 or MEIKIN

30. MAR00283, EC 6.2.1.3
   AMP + eicosanoyl-CoA + PPi => ATP + CoA + eicosanoate  (cytosol)
   Genes: ACSL4 or ACSBG1 or ACSL3 or ACSBG2 or SLC27A2 or ACSL1 or ACSL6 or ACSL5 or MEIKIN
   Rhea 46211, 46208; MetaNetX MNXR99181 Closed in the default model.

31. MAR00289, EC 6.2.1.3
   (13Z)-eicosenoic acid + ATP + CoA <=> (13Z)-eicosenoyl-CoA + AMP + PPi  (cytosol)
   Genes: ACSL4 or ACSBG1 or ACSL3 or ACSBG2 or SLC27A2 or ACSL1 or ACSL6 or ACSL5 or MEIKIN

32. MAR00293, EC 6.2.1.3
   (11Z)-eicosenoyl-CoA + AMP + PPi <=> ATP + cis-gondoic acid + CoA  (cytosol)
   Genes: ACSL4 or ACSBG1 or ACSL3 or ACSBG2 or SLC27A2 or ACSL1 or ACSL6 or ACSL5 or MEIKIN

33. MAR00297, EC 6.2.1.3
   9-eicosenoic acid + ATP + CoA <=> 9-eicosenoyl-CoA + AMP + PPi  (cytosol)
   Genes: ACSL4 or ACSBG1 or ACSL3 or ACSBG2 or SLC27A2 or ACSL1 or ACSL6 or ACSL5 or MEIKIN

34. MAR00301, EC 6.2.1.3
   (8Z,11Z)-eicosadienoyl-CoA + AMP + PPi <=> 8,11-eicosadienoic acid + ATP + CoA  (cytosol)
   Genes: ACSL4 or ACSBG1 or ACSL3 or ACSBG2 or SLC27A2 or ACSL1 or ACSL6 or ACSL5 or MEIKIN

35. MAR00305, EC 6.2.1.3
   (5Z,8Z,11Z)-eicosatrienoyl-CoA + AMP + PPi <=> ATP + CoA + mead acid  (cytosol)
   Genes: ACSL4 or ACSBG1 or ACSL3 or ACSBG2 or SLC27A2 or ACSL1 or ACSL6 or ACSL5 or MEIKIN

36. MAR00309, EC 6.2.1.3
   AMP + heneicosanoyl-CoA + PPi <=> ATP + CoA + henicosanoic acid  (cytosol)
   Genes: ACSL4 or ACSBG1 or ACSL3 or ACSBG2 or SLC27A2 or ACSL1 or ACSL6 or ACSL5 or MEIKIN

37. MAR00313, EC 6.2.1.3
   AMP + docosanoyl-CoA + PPi <=> ATP + behenic acid + CoA  (cytosol)
   Genes: ACSL4 or ACSBG1 or ACSL3 or ACSBG2 or SLC27A2 or ACSL1 or ACSL6 or ACSL5 or MEIKIN

38. MAR00319, EC 6.2.1.3
   (13Z)-docosenoyl-CoA + AMP + PPi <=> ATP + cis-erucic acid + CoA  (cytosol)
   Genes: ACSL4 or ACSBG1 or ACSL3 or ACSBG2 or SLC27A2 or ACSL1 or ACSL6 or ACSL5 or MEIKIN

39. MAR00323, EC 6.2.1.3
   (11Z)-docosenoyl-CoA + AMP + PPi <=> ATP + cis-cetoleic acid + CoA  (cytosol)
   Genes: ACSL4 or ACSBG1 or ACSL3 or ACSBG2 or SLC27A2 or ACSL1 or ACSL6 or ACSL5 or MEIKIN

40. MAR00327, EC 6.2.1.3
   AMP + PPi + tricosanoyl-CoA <=> ATP + CoA + tricosanoic acid  (cytosol)
   Genes: ACSL4 or ACSBG1 or ACSL3 or ACSBG2 or SLC27A2 or ACSL1 or ACSL6 or ACSL5 or MEIKIN

41. MAR00331, EC 6.2.1.3
   AMP + PPi + tetracosanoyl-CoA => ATP + CoA + lignocerate  (cytosol)
   Genes: ACSL4 or ACSBG1 or ACSL3 or ACSBG2 or SLC27A2 or ACSL1 or ACSL6 or ACSL5 or MEIKIN Closed in the default model.

42. MAR00337, EC 6.2.1.3
   (15Z)-tetracosenoyl-CoA + AMP + PPi <=> ATP + CoA + nervonic acid  (cytosol)
   Genes: ACSL4 or ACSBG1 or ACSL3 or ACSBG2 or SLC27A2 or ACSL1 or ACSL6 or ACSL5 or MEIKIN

43. MAR00341, EC 6.2.1.3
   AMP + hexacosanoyl-CoA + PPi <=> ATP + cerotic acid + CoA  (cytosol)
   Genes: ACSL4 or ACSBG1 or ACSL3 or ACSBG2 or SLC27A2 or ACSL1 or ACSL6 or ACSL5 or MEIKIN

44. MAR00345, EC 6.2.1.3
   AMP + hexacosenoyl-CoA + PPi <=> ATP + CoA + ximenic acid  (cytosol)
   Genes: ACSL4 or ACSBG1 or ACSL3 or ACSBG2 or SLC27A2 or ACSL1 or ACSL6 or ACSL5 or MEIKIN

45. MAR00349, EC 6.2.1.3
   AMP + linolenoyl-CoA + PPi <=> ATP + CoA + linolenate  (cytosol)
   Genes: ACSL4 or ACSBG1 or ACSL3 or ACSBG2 or SLC27A2 or ACSL1 or ACSL6 or ACSL5 or MEIKIN

46. MAR00353, EC 6.2.1.3
   (6Z,9Z,12Z,15Z)-octadecatetraenoyl-CoA + AMP + PPi <=> ATP + CoA + stearidonic acid  (cytosol)
   Genes: ACSL4 or ACSBG1 or ACSL3 or ACSBG2 or SLC27A2 or ACSL1 or ACSL6 or ACSL5 or MEIKIN

47. MAR00357, EC 6.2.1.3
   (8Z,11Z,14Z,17Z)-eicosatetraenoyl-CoA + AMP + PPi <=> ATP + CoA + omega-3-arachidonic acid  (cytosol)
   Genes: ACSL4 or ACSBG1 or ACSL3 or ACSBG2 or SLC27A2 or ACSL1 or ACSL6 or ACSL5 or MEIKIN

48. MAR00361, EC 6.2.1.3
   (5Z,8Z,11Z,14Z,17Z)-eicosapentaenoyl-CoA + AMP + PPi <=> ATP + CoA + EPA  (cytosol)
   Genes: ACSL4 or ACSBG1 or ACSL3 or ACSBG2 or SLC27A2 or ACSL1 or ACSL6 or ACSL5 or MEIKIN
   Evidence: PMID 10479480, 9784915, 10479480, 9784915

49. MAR00365, EC 6.2.1.3
   (7Z,10Z,13Z,16Z,19Z)-docosapentaenoyl-CoA + AMP + PPi <=> ATP + CoA + DPA  (cytosol)
   Genes: ACSL4 or ACSBG1 or ACSL3 or ACSBG2 or SLC27A2 or ACSL1 or ACSL6 or ACSL5 or MEIKIN

50. MAR00369, EC 6.2.1.3
   (9Z,12Z,15Z,18Z,21Z)-TPA + ATP + CoA <=> (9Z,12Z,15Z,18Z,21Z)-tetracosapentaenoyl-CoA + AMP + PPi  (cytosol)
   Genes: ACSL4 or ACSBG1 or ACSL3 or ACSBG2 or SLC27A2 or ACSL1 or ACSL6 or ACSL5 or MEIKIN

51. MAR00373, EC 6.2.1.3
   (6Z,9Z,12Z,15Z,18Z,21Z)-THA + ATP + CoA <=> (6Z,9Z,12Z,15Z,18Z,21Z)-tetracosahexaenoyl-CoA + AMP + PPi  (cytosol)
   Genes: ACSL4 or ACSBG1 or ACSL3 or ACSBG2 or SLC27A2 or ACSL1 or ACSL6 or ACSL5 or MEIKIN
   Evidence: PMID 9784915, 9784915

52. MAR00377, EC 6.2.1.3
   (4Z,7Z,10Z,13Z,16Z,19Z)-docosahexaenoyl-CoA + AMP + PPi <=> ATP + CoA + DHA  (cytosol)
   Genes: ACSL4 or ACSBG1 or ACSL3 or ACSBG2 or SLC27A2 or ACSL1 or ACSL6 or ACSL5 or MEIKIN

53. MAR00381, EC 6.2.1.3
   (11Z,14Z,17Z)-eicosatrienoic acid + ATP + CoA <=> (11Z,14Z,17Z)-eicosatrienoyl-CoA + AMP + PPi  (cytosol)
   Genes: ACSL4 or ACSBG1 or ACSL3 or ACSBG2 or SLC27A2 or ACSL1 or ACSL6 or ACSL5 or MEIKIN

54. MAR00385, EC 6.2.1.3
   13,16,19-docosatrienoic acid + ATP + CoA <=> 13,16,19-docosatrienoyl-CoA + AMP + PPi  (cytosol)
   Genes: ACSL4 or ACSBG1 or ACSL3 or ACSBG2 or SLC27A2 or ACSL1 or ACSL6 or ACSL5 or MEIKIN

55. MAR00389, EC 6.2.1.3
   10,13,16,19-docosatetraenoic acid + ATP + CoA <=> 10,13,16,19-docosatetraenoyl-CoA + AMP + PPi  (cytosol)
   Genes: ACSL4 or ACSBG1 or ACSL3 or ACSBG2 or SLC27A2 or ACSL1 or ACSL6 or ACSL5 or MEIKIN

56. MAR00393, EC 6.2.1.3
   12,15,18,21-tetracosatetraenoic acid + ATP + CoA <=> 12,15,18,21-tetracosatetraenoyl-CoA + AMP + PPi  (cytosol)
   Genes: ACSL4 or ACSBG1 or ACSL3 or ACSBG2 or SLC27A2 or ACSL1 or ACSL6 or ACSL5 or MEIKIN

57. MAR00397, EC 6.2.1.3
   AMP + linoleoyl-CoA + PPi <=> ATP + CoA + linoleate  (cytosol)
   Genes: ACSL4 or ACSBG1 or ACSL3 or ACSBG2 or SLC27A2 or ACSL1 or ACSL6 or ACSL5 or MEIKIN
   Evidence: PMID 8584017
   MetaNetX MNXR99175

58. MAR00401, EC 6.2.1.3
   AMP + gamma-linolenoyl-CoA + PPi <=> ATP + CoA + gamma-linolenate  (cytosol)
   Genes: ACSL4 or ACSBG1 or ACSL3 or ACSBG2 or SLC27A2 or ACSL1 or ACSL6 or ACSL5 or MEIKIN
   Evidence: PMID 8584017

59. MAR00405, EC 6.2.1.3
   AMP + dihomo-gamma-linolenoyl-CoA + PPi <=> ATP + CoA + dihomo-gamma-linolenate  (cytosol)
   Genes: ACSL4 or ACSBG1 or ACSL3 or ACSBG2 or SLC27A2 or ACSL1 or ACSL6 or ACSL5 or MEIKIN

60. MAR00409, EC 6.2.1.3
   AMP + arachidonyl-CoA + PPi => arachidonate + ATP + CoA  (cytosol)
   Genes: ACSL4 or ACSBG1 or ACSL3 or ACSBG2 or SLC27A2 or ACSL1 or ACSL6 or ACSL5 or MEIKIN
   Evidence: PMID 8584017, 12525535, 11889465
   KEGG R01598; MetaNetX MNXR99183 Closed in the default model.

61. MAR00413, EC 6.2.1.3
   (7Z,10Z,13Z,16Z)-docosatetraenoyl-CoA + AMP + PPi <=> adrenic acid + ATP + CoA  (cytosol)
   Genes: ACSL4 or ACSBG1 or ACSL3 or ACSBG2 or SLC27A2 or ACSL1 or ACSL6 or ACSL5 or MEIKIN

62. MAR00417, EC 6.2.1.3
   (9Z,12Z,15Z,18Z)-TTA + ATP + CoA <=> (9Z,12Z,15Z,18Z)-tetracosatetraenoyl-CoA + AMP + PPi  (cytosol)
   Genes: ACSL4 or ACSBG1 or ACSL3 or ACSBG2 or SLC27A2 or ACSL1 or ACSL6 or ACSL5 or MEIKIN

63. MAR00421, EC 6.2.1.3
   (6Z,9Z,12Z,15Z,18Z)-TPA + ATP + CoA <=> (6Z,9Z,12Z,15Z,18Z)-tetracosapentaenoyl-CoA + AMP + PPi  (cytosol)
   Genes: ACSL4 or ACSBG1 or ACSL3 or ACSBG2 or SLC27A2 or ACSL1 or ACSL6 or ACSL5 or MEIKIN
   Evidence: PMID 10479480, 9784915, 10479480, 9784915

64. MAR00425, EC 6.2.1.3
   (4Z,7Z,10Z,13Z,16Z)-DPA + ATP + CoA <=> (4Z,7Z,10Z,13Z,16Z)-docosapentaenoyl-CoA + AMP + PPi  (cytosol)
   Genes: ACSL4 or ACSBG1 or ACSL3 or ACSBG2 or SLC27A2 or ACSL1 or ACSL6 or ACSL5 or MEIKIN

65. MAR00429, EC 6.2.1.3
   (11Z,14Z)-eicosadienoic acid + ATP + CoA <=> (11Z,14Z)-eicosadienoyl-CoA + AMP + PPi  (cytosol)
   Genes: ACSL4 or ACSBG1 or ACSL3 or ACSBG2 or SLC27A2 or ACSL1 or ACSL6 or ACSL5 or MEIKIN

66. MAR00433, EC 6.2.1.3
   (13Z,16Z)-docosadienoic acid + ATP + CoA <=> (13Z,16Z)-docosadienoyl-CoA + AMP + PPi  (cytosol)
   Genes: ACSL4 or ACSBG1 or ACSL3 or ACSBG2 or SLC27A2 or ACSL1 or ACSL6 or ACSL5 or MEIKIN

67. MAR00437, EC 6.2.1.3
   10,13,16-docosatrienoyl-CoA + AMP + PPi <=> 10,13,16-docosatriynoic acid + ATP + CoA  (cytosol)
   Genes: ACSL4 or ACSBG1 or ACSL3 or ACSBG2 or SLC27A2 or ACSL1 or ACSL6 or ACSL5 or MEIKIN

Subsystem: Fatty acid activation (cytosolic)